KBase model GCF_000007125.1: Fatty acid elongation
Organism: Brucella melitensis bv. 1 str. 16M
17 reactions and 8 genes.
The model file names no subsystems; reactions are grouped by the subsystem or pathway that their identifiers have in BiGG, VMH, KEGG or MetaCyc, so a group may be only a fragment of its pathway.

- NAD + (S)-3-Hydroxyhexadecanoyl-CoA <=> NADH + H+ + 3-Oxopalmitoyl-CoA in the cytosol. (S)-3-Hydroxyhexadecanoyl-CoA:NAD+ oxidoreductase (EC 1.1.1.211, 1.1.1.35), encoded by BME_RS12615 and BME_RS14190 and BME_RS15155 and BME_RS11245.
- Acetyl-CoA + Myristoyl-CoA <=> CoA + 3-Oxopalmitoyl-CoA in the cytosol. myristoyl-CoA:acetylCoA C-myristoyltransferase (EC 2.3.1.155, 2.3.1.16), encoded by BME_RS14195 and BME_RS12610.
- Acetyl-CoA + Hexanoyl-CoA <=> CoA + 3-Oxooctanoyl-CoA in the cytosol. Hexanoyl-CoA:acetyl-CoA C-acyltransferase (EC 2.3.1.16), encoded by BME_RS12610 and BME_RS14195.
- NAD + (S)-Hydroxyoctanoyl-CoA <=> NADH + H+ + 3-Oxooctanoyl-CoA in the cytosol. (S)-Hydroxyoctanoyl-CoA:NAD+ oxidoreductase (EC 1.1.1.211, 1.1.1.35), encoded by BME_RS12615 and BME_RS11245 and BME_RS15155 and BME_RS14190.
- (S)-Hydroxydecanoyl-CoA <=> H2O + (2E)-Decenoyl-CoA in the cytosol. (S)-Hydroxydecanoyl-CoA hydro-lyase (EC 4.2.1.17, 4.2.1.74), encoded by BME_RS07595.
- (S)-3-Hydroxydodecanoyl-CoA <=> H2O + (2E)-Dodecenoyl-CoA in the cytosol. (S)-3-Hydroxydodecanoyl-CoA hydro-lyase (EC 4.2.1.17, 4.2.1.74), encoded by BME_RS07595.
- NAD + (S)-3-Hydroxytetradecanoyl-CoA <=> NADH + H+ + 3-Oxotetradecanoyl-CoA in the cytosol. (S)-3-Hydroxytetradecanoyl-CoA:NAD+ oxidoreductase (EC 1.1.1.211, 1.1.1.35), encoded by BME_RS12615 and BME_RS14190 and BME_RS15155 and BME_RS11245.
- Acetyl-CoA + Lauroyl-CoA <=> CoA + 3-Oxotetradecanoyl-CoA in the cytosol. Lauroyl-CoA:acetyl-CoA C-acyltransferase (EC 2.3.1.16), encoded by BME_RS12610 and BME_RS14195.
- (S)-3-Hydroxyhexadecanoyl-CoA <=> H2O + (2E)-Hexadecenoyl-CoA in the cytosol. (S)-3-Hydroxyhexadecanoyl-CoA hydro-lyase (EC 4.2.1.17, 4.2.1.74), encoded by BME_RS07595.
- NAD + (S)-Hydroxydecanoyl-CoA <=> NADH + H+ + 3-Oxodecanoyl-CoA in the cytosol. (S)-Hydroxydecanoyl-CoA:NAD+ oxidoreductase (EC 1.1.1.211, 1.1.1.35), encoded by BME_RS12615 and BME_RS11245 and BME_RS15155 and BME_RS14190.
- Acetyl-CoA + Octanoyl-CoA <=> CoA + 3-Oxodecanoyl-CoA in the cytosol. Octanoyl-CoA:acetyl-CoA C-acyltransferase (EC 2.3.1.16), encoded by BME_RS14195 and BME_RS12610.
- (S)-Hydroxyoctanoyl-CoA <=> H2O + (2E)-Octenoyl-CoA in the cytosol. (S)-Hydroxyoctanoyl-CoA hydro-lyase (EC 4.2.1.17, 4.2.1.74), encoded by BME_RS07595.
- Acetyl-CoA + Decanoyl-CoA <=> CoA + 3-Oxododecanoyl-CoA in the cytosol. Decanoyl-CoA:acetyl-CoA C-acyltransferase (EC 2.3.1.16), encoded by BME_RS14195 and BME_RS12610.
- NAD + (S)-3-Hydroxydodecanoyl-CoA <=> NADH + H+ + 3-Oxododecanoyl-CoA in the cytosol. (S)-3-Hydroxydodecanoyl-CoA:NAD+ oxidoreductase (EC 1.1.1.211, 1.1.1.35), encoded by BME_RS12615 and BME_RS11245 and BME_RS15155 and BME_RS14190.
- NAD + (S)-Hydroxyhexanoyl-CoA <=> NADH + H+ + 3-Oxohexanoyl-CoA in the cytosol. (S)-Hydroxyhexanoyl-CoA:NAD+ oxidoreductase (EC 1.1.1.211, 1.1.1.35), encoded by BME_RS12615 and BME_RS11245 and BME_RS15155 and BME_RS14190.
- Acetyl-CoA + Butyryl-CoA <=> CoA + 3-Oxohexanoyl-CoA in the cytosol. butanoyl-CoA:acetyl-CoA C-butanoyltransferase (EC 2.3.1.16, 2.3.1.9), encoded by (BME_RS12610 and BME_RS14195) or (BME_RS13340 and BME_RS14195 and BME_RS12610).
- (S)-3-Hydroxytetradecanoyl-CoA <=> H2O + (2E)-Tetradecenoyl-CoA in the cytosol. (S)-3-Hydroxytetradecanoyl-CoA hydro-lyase (EC 4.2.1.17, 4.2.1.74), encoded by BME_RS07595.

Genes: BME_RS12615, BME_RS14190, BME_RS15155, BME_RS11245, BME_RS12610, BME_RS14195, BME_RS07595, BME_RS13340